Phospholipid Biosynthesis CL(16:0/15:0cycw5/16:0/16:0) (SMP0001242, PW001226)

Organism: Escherichia coli
Category: Metabolite Pathway / Metabolic

Reactions and transport
1. Dihydroxyacetone phosphate + Hydrogen Ion + NADPH => NADP + Glycerol 3-phosphate; catalysed by glycerol-3-phosphate dehydrogenase (aerobic) (gpsA); EC 1.1.1.94
2. Acyl carrier protein (acpP) + Glycerol 3-phosphate => Acyl carrier protein (acpP) + LPA(18:1(9Z)/0:0); catalysed by Glycerol-3-phosphate acyltransferase (plsB)
3. LPA(18:1(9Z)/0:0) + Stearoyl-CoA => Coenzyme A + DG(19:1(9Z)/18:1(9Z)/0:0); catalysed by 1-acyl-sn-glycerol-3-phosphate acyltransferase (plsC)
4. Acyl carrier protein (acpP) + LPA(18:1(9Z)/0:0) => Acyl carrier protein (acpP) + DG(19:1(9Z)/18:1(9Z)/0:0); catalysed by 1-acyl-sn-glycerol-3-phosphate acyltransferase (plsC)
5. Octadecenoyl-CoA (N-C18:1CoA) + Glycerol 3-phosphate => Coenzyme A + LPA(18:1(9Z)/0:0); catalysed by Glycerol-3-phosphate acyltransferase (plsB)
6. CDP-DG(19:1(9Z)/18:1(9Z)) + Glycerol 3-phosphate => Cytidine monophosphate + Hydrogen Ion + PGP(18:1(9Z)/18:1(9Z)); catalysed by CDP-diacylglycerol--glycerol-3-phosphate 3-phosphatidyltransferase (pgsA)
7. CDP-DG(19:1(9Z)/18:1(9Z)) + L-Serine => Cytidine monophosphate + Hydrogen Ion + PS(19:iso/18:1(9Z)); catalysed by CDP-diacylglycerol--serine O-phosphatidyltransferase (pssA)
8. Cytidine triphosphate + Hydrogen Ion + DG(16:0/15:0cyclo/0:0) => Pyrophosphate + CDP-DG(16:0/15:0cyclo); catalysed by Phosphatidate cytidylyltransferase (cdsA)
9. Water + PGP(16:0/16:0) => PG(16:0/16:0) + Phosphate; catalysed by phosphatidylglycerophosphatase (pgpB, pgpA)
10. Hydrogen Ion + PS(16:0/16:0) => Carbon dioxide + PE(15:0/16:0); catalysed by Phosphatidylserine decarboxylase proenzyme (psd)
11. PG(16:0/16:0) + PE(15:0/16:0) => Ethanolamine + CL(16:0/15:0cyclo/16:0/16:0); catalysed by cardiolipin synthase c (clsC)

Linked pathways
glycolysis and pyruvate dehydrogenase (SMP00807)

Proteins
1-acyl-sn-glycerol-3-phosphate acyltransferase (plsC, P26647); Glycerol-3-phosphate dehydrogenase [NAD(P)+] (gpsA, P0A6S7); Phosphatidylglycerophosphatase A (pgpA, P18200); CDP-diacylglycerol--serine O-phosphatidyltransferase (pssA, P23830); Acyl carrier protein (acpP, P0A6A8); Glycerol-3-phosphate acyltransferase (plsB, P0A7A7); CDP-diacylglycerol--glycerol-3-phosphate 3-phosphatidyltransferase (pgsA, P0ABF8); cardiolipin synthase c (clsC, P75919); Phosphatidate cytidylyltransferase (cdsA, P0ABG1); Phosphatidylserine decarboxylase proenzyme (psd, P0A8K1); Phosphatidylglycerophosphatase B (pgpB, P0A924)

Metabolites
CDP-DG(16:0/15:0cyclo); CDP-DG(19:1(9Z)/18:1(9Z)); CL(16:0/15:0cyclo/16:0/16:0); Carbon dioxide; Coenzyme A; Cytidine monophosphate; Cytidine triphosphate; DG(16:0/15:0cyclo/0:0); DG(19:1(9Z)/18:1(9Z)/0:0); Dihydroxyacetone phosphate; Ethanolamine; Glycerol 3-phosphate; Hydrogen Ion; L-Serine; LPA(18:1(9Z)/0:0); NADP; NADPH; Octadecenoyl-CoA (N-C18:1CoA); PE(15:0/16:0); PG(16:0/16:0); PGP(16:0/16:0); PGP(18:1(9Z)/18:1(9Z)); PS(16:0/16:0); PS(19:iso/18:1(9Z)); Phosphate; Pyrophosphate; Stearoyl-CoA; Water

Summary
Phospholipids are membrane components in E. coli. The major phospholipids of E. coli are phosphatidylethanolamine, phosphatidylglycerol, and cardiolipin. All phospholipids contain sn-glycerol-3-phosphate esterified with fatty acids at the sn-1 and sn-2 positions. The reaction starts from a glycerone phosphate (dihydroxyacetone phosphate) produced in glycolysis. The glycerone phosphate is transformed into an sn-glycerol 3-phosphate (glycerol 3 phosphate) by NADPH-driven glycerol-3-phosphate dehydrogenase. sn-Glycerol 3-phosphate is transformed to a 1-acyl-sn-glycerol 3-phosphate (lysophosphatidic acid). This can be achieved by an sn-glycerol-3-phosphate acyltransferase that interacts either with a long-chain acyl-CoA or with an acyl-[acp]. The 1-acyl-sn-glycerol 3-phosphate is transformed into a 1,2-diacyl-sn-glycerol 3-phosphate (phosphatidic acid) through a 1-acylglycerol-3-phosphate O-acyltransferase. This compound is then converted into a CPD-diacylglycerol through a CTP phosphatidate cytididyltransferase. CPD-diacylglycerol can be transformed either into an L-1-phosphatidylserine or an L-1-phosphatidylglycerol-phosphate through a phosphatidylserine synthase or a phosphatidylglycerophosphate synthase, respectively. The L-1-phosphatidylserine transforms into L-1-phosphatidylethanolamine through a phosphatidylserine decarboxylase. On the other hand, L-1-phosphatidylglycerol-phosphate gets transformed into an L-1-phosphatidyl-glycerol through a phosphatidylglycerophosphatase. These 2 products combine to produce a cardiolipin and an ethanolamine. The L-1 phosphatidyl-glycerol can also interact with cardiolipin synthase resulting in a glycerol and a cardiolipin.

References
PMID 26443744, PMID 8041620, PMID 9278503, PMID 16738553, PMID 10074094, PMID 6251087, PMID 6997313, PMID 1557036, PMID 2995358, PMID 2002065, PMID 9205837, PMID 3042771, PMID 7610040, PMID 3003065, PMID 8195097, PMID 9097040, PMID 2846511, PMID 8940025